AUG15_reduced_model_CF_ZeLa_P8_Bio144 (LewisLabUCSD/iCHO3K): VITAMIN B6 METABOLISM
Organism: an organism or community that the file does not name
10 reactions and 5 genes.

1. hypothetical enyme (HYPOE), EC 3.1.3.74
   h2o + pyridoxamine 5'-phosphate -> phosphate + pyridoxamine  (cytosol)
   Genes: Phospho2 or Pdxp

2. pyridoxamine kinase (PYDAMK), EC 2.7.1.35
   atp c10h12n5o13p3 + pyridoxamine -> proton + adp c10h12n5o10p2 + pyridoxamine 5'-phosphate  (cytosol)
   Genes: Pdxk or LOC100751202

3. pyridoxamine 5'-phosphate oxidase (PYAM5POr)
   h2o + o2 + pyridoxamine 5'-phosphate <-> ammonium + hydrogen peroxide + pyridoxal 5'-phosphate  (cytosol)
   Genes: Pnpo

4. pyridoxine 5'-phosphate oxidase (PDX5PO)
   o2 + pyridoxine 5'-phosphate <-> hydrogen peroxide + pyridoxal 5'-phosphate  (cytosol)
   Genes: Pnpo

5. Pyridoxal 5-phosphate phosphatase (PYDXPP), EC 3.1.3.74
   h2o + pyridoxal 5'-phosphate -> phosphate + pyridoxal  (cytosol)
   Genes: Phospho2 or Pdxp

6. pyridoxal kinase (PYDXK), EC 2.7.1.35
   atp c10h12n5o13p3 + pyridoxal -> proton + adp c10h12n5o10p2 + pyridoxal 5'-phosphate  (cytosol)
   Genes: Pdxk or LOC100751202

7. 4-Methyl-2-oxopentanoate:lipoamide oxidoreductase(decarboxylating and acceptor-2-methylpropanoylating) (r0388)
   h2o + o2 + pyridoxamine -> ammonium + hydrogen peroxide + pyridoxal  (cytosol)
   Genes: Pnpo

8. Pyridoxine 5-phosphate phosphatase (PDXPP), EC 3.1.3.74
   h2o + pyridoxine 5'-phosphate -> phosphate + pyridoxine  (cytosol)
   Genes: Phospho2 or Pdxp

9. pyridoxine kinase (PYDXNK), EC 2.7.1.35
   atp c10h12n5o13p3 + pyridoxine -> proton + adp c10h12n5o10p2 + pyridoxine 5'-phosphate  (cytosol)
   Genes: Pdxk or LOC100751202

10. pyridoxine oxidase (r0389)
   o2 + pyridoxine -> hydrogen peroxide + pyridoxal  (cytosol)
   Genes: Pnpo